Cofactor and Prosthetic Group Biosynthesis in an organism or community that the file does not name
Subsystem of 12633 (SBRG/Pseudomonas_putida_GEMs), a genome-scale metabolic model of an organism or community that the file does not name. It holds 159 reactions and 175 genes.
The model file names no subsystems; reactions are grouped by the subsystem or pathway that their identifiers have in BiGG, VMH, KEGG or MetaCyc, so a group may be only a fragment of its pathway.

1. acyl carrier protein synthase (ACPS1), EC 2.7.8.7
   Apoprotein + CoA → Acyl carrier protein + H+ + Adenosine 3',5'-bisphosphate  (cytosol)
   Genes: PP_1183

2. 4 amino 4 deoxychorismate synthase (ADCS), EC 2.6.1.85
   Chorismate + L-Glutamine → 4-amino-4-deoxychorismate + L-Glutamate  (cytosol)
   Genes: PP_2329 or 12633_01870

3. 4 aminobenzoate synthase (ADCL), EC 4.1.3.38
   4-amino-4-deoxychorismate → 4-Aminobenzoate + H+ + Pyruvate  (cytosol)
   Genes: PP_1917

4. 1 deoxy D xylulose 5 phosphate synthase (DXPS), EC 2.2.1.7
   Glyceraldehyde 3-phosphate + H+ + Pyruvate → CO2 + 1-deoxy-D-xylulose 5-phosphate  (cytosol)
   Genes: PP_0527

5. 1 deoxy D xylulose reductoisomerase (DXPRIi), EC 1.1.1.267
   1-deoxy-D-xylulose 5-phosphate + H+ + NADPH → 2-C-methyl-D-erythritol 4-phosphate + NADP+  (cytosol)
   Genes: PP_1597

6. 2 C methyl D erythritol 4 phosphate cytidylyltransferase (MEPCT), EC 2.7.7.60
   2-C-methyl-D-erythritol 4-phosphate + CTP + H+ → 4-(cytidine 5'-diphospho)-2-C-methyl-D-erythritol + Diphosphate  (cytosol)
   Genes: PP_1614

7. 4 cytidine 5 diphospho 2 C methyl D erythritol kinase (CDPMEK), EC 2.7.1.148
   4-(cytidine 5'-diphospho)-2-C-methyl-D-erythritol + ATP → 2-phospho-4-(cytidine 5'-diphospho)-2-C-methyl-D-erythritol + ADP + H+  (cytosol)
   Genes: PP_0723

8. 2 C methyl D erythritol 2 4 cyclodiphosphate synthase (MECDPS), EC 4.6.1.12
   2-phospho-4-(cytidine 5'-diphospho)-2-C-methyl-D-erythritol → 2-C-methyl-D-erythritol 2,4-cyclodiphosphate + CMP  (cytosol)
   Genes: PP_1618 or 12633_01188

9. 2C methyl D erythritol 2 4 cyclodiphosphate dehydratase (MECDPDH5)
   2-C-methyl-D-erythritol 2,4-cyclodiphosphate + 2 Flavodoxin reduced + H+ → 2 Flavodoxin semi oxidized + 1-hydroxy-2-methyl-2-(E)-butenyl 4-diphosphate + H2O  (cytosol)
   Genes: PP_1625 and PP_0853

10. 1 hydroxy 2 methyl 2 E butenyl 4 diphosphate reductase dmpp (DMPPS), EC 1.17.1.2
   1-hydroxy-2-methyl-2-(E)-butenyl 4-diphosphate + H+ + NADH → Dimethylallyl diphosphate + H2O + NAD+  (cytosol)
   Genes: PP_0606

11. dimethylallyltranstransferase (DMATT), EC 2.5.1.1
   Dimethylallyl diphosphate + Isopentenyl diphosphate → Geranyl diphosphate + Diphosphate  (cytosol)
   Genes: PP_0528

12. geranyltranstransferase (GRTT), EC 2.5.1.10
   Geranyl diphosphate + Isopentenyl diphosphate → Farnesyl diphosphate + Diphosphate  (cytosol)
   Genes: PP_0528

13. Heme O synthase (HEMEOS), EC 2.5.1.-
   Farnesyl diphosphate + H2O + Protoheme → Heme O + Diphosphate  (cytosol)
   Genes: PP_0816 or PP_0110

14. Octaprenyl pyrophosphate synthase (OCTDPS), EC 2.5.1.90
   Farnesyl diphosphate + 5 Isopentenyl diphosphate → All-trans-Octaprenyl diphosphate + 5 Diphosphate  (cytosol)
   Genes: PP_0687 or 12633_00749

15. Hydroxybenzoate octaprenyltransferase (HBZOPT), EC 2.5.1.39
   4-Hydroxybenzoate + All-trans-Octaprenyl diphosphate → 3-Octaprenyl-4-hydroxybenzoate + Diphosphate  (cytosol)
   Genes: PP_5318

16. Octaprenyl hydroxybenzoate decarboxylase (OPHBDC), EC 4.1.1.98
   3-Octaprenyl-4-hydroxybenzoate + H+ → 2-Octaprenylphenol + CO2  (cytosol)
   Genes: PP_5213 or PP_0548

17. 2 Octaprenylphenol hydroxylase (OPHHX)
   2-Octaprenylphenol + 0.5 O2 → 2-Octaprenyl-6-hydroxyphenol  (cytosol)
   Genes: PP_5013

18. 2 octaprenyl 6 hydroxyphenol methylase (OHPHM), EC 2.1.1.222
   2-Octaprenyl-6-hydroxyphenol + S-Adenosyl-L-methionine → 2-Octaprenyl-6-methoxyphenol + S-Adenosyl-L-homocysteine + H+  (cytosol)
   Genes: PP_1765

19. 2 octaprenyl 6 methoxyphenol hydroxylase (OMPHHX)
   2-Octaprenyl-6-methoxyphenol + 0.5 O2 → 2-Octaprenyl-6-methoxy-1,4-benzoquinol  (cytosol)
   Genes: PP_5199 or 12633_05324

20. 2 Octaprenyl 6 methoxy benzoquinol methylase (OMBZLM), EC 2.1.1.201
   2-Octaprenyl-6-methoxy-1,4-benzoquinol + S-Adenosyl-L-methionine → 2-Octaprenyl-3-methyl-6-methoxy- 1,4-benzoquinol + S-Adenosyl-L-homocysteine + H+  (cytosol)
   Genes: PP_5011

21. 2 Octaprenyl 3 methyl 6 methoxy 1 4 benzoquinol hydroxylase (OMMBLHX)
   2-Octaprenyl-3-methyl-6-methoxy- 1,4-benzoquinol + 0.5 O2 → 2-Octaprenyl-3-methyl-5-hydroxy-6-methoxy-1,4-benzoquinol  (cytosol)
   Genes: PP_0427 or PP_5197

22. 3 Dimethylubiquinonol 3 methyltransferase (DMQMT), EC 2.1.1.64
   2-Octaprenyl-3-methyl-5-hydroxy-6-methoxy-1,4-benzoquinol + S-Adenosyl-L-methionine → S-Adenosyl-L-homocysteine + H+ + Ubiquinol-8  (cytosol)
   Genes: PP_1765

23. Undecaprenyl diphosphate synthase (UDCPDPS), EC 2.5.1, 2.5.1.31, 2.5.1.
   Farnesyl diphosphate + 8 Isopentenyl diphosphate → 8 Diphosphate + Undecaprenyl diphosphate  (cytosol)
   Genes: PP_1595 or 12633_01166

24. isopentenyl diphosphate D isomerase (IPDDI), EC 5.3.3.2
   Isopentenyl diphosphate ⇌ Dimethylallyl diphosphate  (cytosol)
   Genes: PP_0565

25. 1 hydroxy 2 methyl 2 E butenyl 4 diphosphate reductase ipdp (IPDPS), EC 1.17.1.2
   1-hydroxy-2-methyl-2-(E)-butenyl 4-diphosphate + H+ + NADH → H2O + Isopentenyl diphosphate + NAD+  (cytosol)
   Genes: PP_0606

26. Pyridoxine 5 phosphate synthase (PDX5PS)
   1-deoxy-D-xylulose 5-phosphate + NAD+ + O-Phospho-4-hydroxy-L-threonine → CO2 + 2 H2O + H+ + NADH + Pyridoxine 5'-phosphate + Phosphate  (cytosol)
   Genes: PP_0402 and PP_1436

27. pyridoxine 5 phosphate oxidase (PDX5POi), EC 1.4.3.5
   O2 + Pyridoxine 5'-phosphate → Hydrogen peroxide + Pyridoxal 5'-phosphate  (cytosol)
   Genes: PP_1129

28. thiazole phosphate synthesis (THZPSN)
   ATP + L-Cysteine + 1-deoxy-D-xylulose 5-phosphate + L-Tyrosine → 4-Hydroxy-benzyl alcohol + 4-Methyl-5-(2-phosphoethyl)-thiazole + L-Alanine + AMP + CO2 + H2O + H+ + Diphosphate  (cytosol)
   Genes: (PP_0842 or PP_2435) and PP_5104 and PP_5045 and PP_5105

29. thiamine phosphate diphosphorylase (TMPPP), EC 2.5.1.3
   2-Methyl-4-amino-5-hydroxymethylpyrimidine diphosphate + 4-Methyl-5-(2-phosphoethyl)-thiazole + H+ → Diphosphate + Thiamin monophosphate  (cytosol)
   Genes: PP_4783

30. thiamine phosphate kinase (TMPK), EC 2.7.4.16
   ATP + Thiamin monophosphate → ADP + Thiamine diphosphate  (cytosol)
   Genes: PP_0519

31. thiamin pyrophosphatase (TDP), EC 3.6.1.15
   H2O + Thiamine diphosphate → H+ + Phosphate + Thiamin monophosphate  (cytosol)
   Genes: PP_5100

32. 8 amino 7 oxononanoate synthase (AOXSr2), EC 2.3.1.47
   L-Alanine + Pimeloyl-[acyl-carrier protein] → 8-Amino-7-oxononanoate + Acyl carrier protein + CO2  (cytosol)
   Genes: PP_0363

33. adenosylmethionine 8 amino 7 oxononanoate transaminase (AMAOTr), EC 2.6.1.62
   8-Amino-7-oxononanoate + S-Adenosyl-L-methionine ⇌ S-Adenosyl-4-methylthio-2-oxobutanoate + 7,8-Diaminononanoate  (cytosol)
   Genes: PP_4984 or 12633_05106

34. dethiobiotin synthase (DBTS), EC 6.3.3.3
   ATP + CO2 + 7,8-Diaminononanoate → ADP + Dethiobiotin + 3 H+ + Phosphate  (cytosol)
   Genes: PP_0366

35. Biotin synthase (BTS5), EC 2.8.1.6
   [2Fe-2S] iron-sulfur cluster + S-Adenosyl-L-methionine + Dethiobiotin → [2Fe-1S] desulfurated iron-sulfur cluster + Biotin + 5'-Deoxyadenosine + H+ + L-Methionine  (cytosol)
   Genes: PP_0362

36. ISC 2Fe 2S regeneration (I2FE2SR)
   [2Fe-1S] desulfurated iron-sulfur cluster + IscS with bound sulfur + IscU scaffold protein → 4 H+ + IscS sulfur acceptor protein + IscU with bound [2Fe-2S] cluster  (cytosol)
   Genes: (PP_0842 or PP_2435) and PP_0843

37. ISC Cysteine desulfuration (ICYSDS)
   L-Cysteine + IscS sulfur acceptor protein → L-Alanine + IscS with bound sulfur  (cytosol)
   Genes: PP_0842 or PP_2435

38. MoaD sulfuration nadh assumed (MOADSUx)
   IscS with bound sulfur + MoaD Protein with bound AMP + NADH → AMP + IscS sulfur acceptor protein + MoaD Protein with thiocarboxylate + NAD+  (cytosol)
   Genes: (PP_0842 or PP_2435) and PP_1293

39. molybdopterin synthase (MPTS)
   Cyclic pyranopterin monophosphate + Copper + 2 MoaD Protein with thiocarboxylate → 5 H+ + 2 MoaD Protein with carboxylate + Molybdopterin  (cytosol)
   Genes: PP_1293 and PP_1294

40. molybdopterin synthase sulfurylase (MPTSS)
   ATP + H+ + MoaD Protein with carboxylate → MoaD Protein with bound AMP + Diphosphate  (cytosol)
   Genes: PP_0735

41. molybdopterin adenylyltransferase (MPTAT), EC 2.7.7.75
   ATP + H+ + Molybdopterin → Adenylated molybdopterin + Diphosphate  (cytosol)
   Genes: PP_2122 or PP_4600

42. bis molybdenum cofactor synthase (BMOCOS)
   Molybdenum cofactor + Adenylated molybdopterin → AMP + Bis-molybdenum cofactor + Copper  (cytosol)
   Genes: PP_2123

43. bis molybdopterin guanine dinucleotide synthase single GDP (BMOGDS1)
   Bis-molybdenum cofactor + GTP + H+ → Bis-molybdopterin mono-guanine dinucleotide + Diphosphate  (cytosol)
   Genes: PP_3457

44. bis molybdopterin guanine dinucleotide synthase (BMOGDS2)
   Bis-molybdopterin mono-guanine dinucleotide + GTP + H+ → Bis-molybdopterin guanine dinucleotide + Diphosphate  (cytosol)
   Genes: PP_3457

45. tungsten bispterin cofactor synthase (BWCOS)
   Adenylated molybdopterin + Tungsten binding cofactor → AMP + Tungsten bispterin cofactor + Copper  (cytosol)
   Genes: PP_2123

46. tungsten bispterin guanine dinucleotide synthase single GDP (BWCOGDS1)
   Tungsten bispterin cofactor + GTP + H+ → Tungsten bispterin cofactor mono-guanine dinucleotide + Diphosphate  (cytosol)
   Genes: PP_3457

47. tungsten bispterin guanine dinucleotide synthase (BWCOGDS2)
   Tungsten bispterin cofactor mono-guanine dinucleotide + GTP + H+ → Tungsten bispterin cofactor guanine dinucleotide + Diphosphate  (cytosol)
   Genes: PP_3457

48. molybdenum cofactor synthase (MOCOS)
   2 H+ + Molybdate + Adenylated molybdopterin → AMP + Copper + H2O + Molybdenum cofactor  (cytosol)
   Genes: PP_2123

49. molybdopterin guanine dinucleotide synthase (MOGDS)
   GTP + H+ + Molybdenum cofactor → Molybdopterin guanine dinucleotide + Diphosphate  (cytosol)
   Genes: PP_3457

50. tungsten pterin cofactor synthase (WCOS)
   2 H+ + Adenylated molybdopterin + Tungstate → AMP + Copper + H2O + Tungsten binding cofactor  (cytosol)
   Genes: PP_2123

51. ISC 2Fe 2S Transfer (I2FE2ST)
   4 H+ + IscU with bound [2Fe-2S] cluster → [2Fe-2S] iron-sulfur cluster + IscU scaffold protein  (cytosol)
   Genes: PP_0844 and PP_0843

52. 5 deoxyadenosine nuclosidase (5DOAN)
   5'-Deoxyadenosine + H2O → 5'-deoxyribose + Adenine  (cytosol)

53. dihydrofolate synthase (DHFS), EC 6.3.2.12
   ATP + Dihydropteroate + L-Glutamate → ADP + 7,8-Dihydrofolate + H+ + Phosphate  (cytosol)
   Genes: PP_1997

54. dihydrofolate reductase (DHFR), EC 1.5.1.3
   7,8-Dihydrofolate + H+ + NADPH ⇌ NADP+ + 5,6,7,8-Tetrahydrofolate  (cytosol)
   Genes: PP_5132 or 12633_05249

55. Glutamyl tRNA synthetase (GLUTRS), EC 6.1.1.17
   ATP + L-Glutamate + TRNA (Glu) → AMP + L-Glutamyl-tRNA(Glu) + Diphosphate  (cytosol)
   Genes: PP_1977

56. glutamyl tRNA reductase (GLUTRR), EC 1.2.1.70
   L-Glutamyl-tRNA(Glu) + H+ + NADPH → L-Glutamate 1-semialdehyde + NADP+ + TRNA (Glu)  (cytosol)
   Genes: PP_0732

57. glutamate 1 semialdehyde aminotransferase (G1SAT), EC 5.4.3.8
   L-Glutamate 1-semialdehyde ⇌ 5-Amino-4-oxopentanoate  (cytosol)
   Genes: PP_4784 or 12633_04904

58. porphobilinogen synthase (PPBNGS), EC 4.2.1.24
   2 5-Amino-4-oxopentanoate → 2 H2O + H+ + Porphobilinogen  (cytosol)
   Genes: hemBB or hemB

59. hydroxymethylbilane synthase (HMBS), EC 4.3.1.8
   H2O + 4 Porphobilinogen → Hydroxymethylbilane + 4 Ammonium  (cytosol)
   Genes: PP_0186

60. uroporphyrinogen III synthase (UPP3S), EC 4.2.1.75
   Hydroxymethylbilane → H2O + Uroporphyrinogen III  (cytosol)
   Genes: PP_0187 or 12633_00187

61. uroporphyrinogen methyltransferase (UPP3MT), EC 2.1.1.107
   2 S-Adenosyl-L-methionine + Uroporphyrinogen III → 2 S-Adenosyl-L-homocysteine + Dihydrosirohydrochlorin + H+  (cytosol)
   Genes: PP_3999 or 12633_00188

62. sirohydrochlorin dehydrogenase NAD (SHCHD2), EC 1.3.1.76
   Dihydrosirohydrochlorin + NAD+ → H+ + NADH + Sirohydrochlorin  (cytosol)
   Genes: PP_3999

63. sirohydrochlorin ferrochelatase (SHCHF), EC 4.99.1.4
   Fe2+ + Sirohydrochlorin → 3 H+ + Siroheme  (cytosol)
   Genes: PP_3999

64. uroporphyrinogen decarboxylase uroporphyrinogen III (UPPDC1), EC 4.1.1.37
   4 H+ + Uroporphyrinogen III → 4 CO2 + Coproporphyrinogen III  (cytosol)
   Genes: PP_5074

65. coproporphyrinogen oxidase O2 required (CPPPGO), EC 1.3.3.3
   Coproporphyrinogen III + 2 H+ + O2 → 2 CO2 + 2 H2O + Protoporphyrinogen IX  (cytosol)
   Genes: PP_0073

66. protoporphyrinogen oxidase aerobic (PPPGO), EC 1.3.3.4
   1.5 O2 + Protoporphyrinogen IX → 3 H2O + Protoporphyrin  (cytosol)
   Genes: PP_0189

67. Ferrochelatase (FCLT), EC 4.99.1.1
   Fe2+ + Protoporphyrin → 2 H+ + Protoheme  (cytosol)
   Genes: PP_0744

68. O Phospho 4 hydroxy L threonine2 oxoglutarate aminotransferase (OHPBAT), EC 2.6.1.52
   L-Glutamate + 2-Oxo-3-hydroxy-4-phosphobutanoate ⇌ 2-Oxoglutarate + O-Phospho-4-hydroxy-L-threonine  (cytosol)
   Genes: PP_1768

69. gamma glutamylcysteine synthetase (GLUCYS), EC 6.3.2.2
   ATP + L-Cysteine + L-Glutamate → ADP + Gamma-L-Glutamyl-L-cysteine + H+ + Phosphate  (cytosol)
   Genes: gshA

70. glutathione synthetase (GTHS), EC 6.3.2.3
   ATP + Gamma-L-Glutamyl-L-cysteine + Glycine → ADP + Reduced glutathione + H+ + Phosphate  (cytosol)
   Genes: PP_4993

71. formaldehyde glutathione ligase spontaneous (FALGTHLs), EC 4.4.1.22
   Formaldehyde + Reduced glutathione ⇌ Hydroxymethylglutathione  (cytosol)
   Genes: PP_s0001

72. formaldehyde dehydrogenase (FALDH2), EC 1.1.1, 1.1.1.284
   Hydroxymethylglutathione + NAD+ ⇌ S-Formylglutathione + H+ + NADH  (cytosol)
   Genes: frmA

73. S Formylglutathione hydralase (SFGTHi), EC 3.1.2.12
   S-Formylglutathione + H2O → Formate + Reduced glutathione + H+  (cytosol)
   Genes: 12633_01187

74. glutathione oxidoreductase (GTHOr), EC 1.8.1.7
   Oxidized glutathione + H+ + NADPH ⇌ 2 Reduced glutathione + NADP+  (cytosol)
   Genes: PP_3819

75. adenosylcobyric acid synthase glutamine hydrolysing (ADCYRS), EC 6.3.5.10
   Adenosyl cobyrinate diamide + 4 ATP + 4 L-Glutamine + 4 H2O → Adenosyl-cobyric acid + 4 ADP + 4 L-Glutamate + 4 H+ + 4 Phosphate  (cytosol)
   Genes: PP_1677

76. 4 amino 2 methyl 5 phosphomethylpyrimidine synthetase (AMPMS2)
   5-amino-1-(5-phospho-D-ribosyl)imidazole + H2O + NAD+ → 4-Amino-2-methyl-5-phosphomethylpyrimidine + 2 Formate + 3 H+ + NADH  (cytosol)
   Genes: PP_4922

77. phosphomethylpyrimidine kinase (PMPK), EC 2.7.4.7
   4-Amino-2-methyl-5-phosphomethylpyrimidine + ATP → 2-Methyl-4-amino-5-hydroxymethylpyrimidine diphosphate + ADP  (cytosol)
   Genes: PP_4782

78. L aspartate oxidase (ASPO3)
   L-Aspartate + Ubiquinone-8 → H+ + Iminoaspartate + Ubiquinol-8  (cytosol)
   Genes: PP_1426

79. quinolinate synthase (QULNS), EC 2.5.1.72
   Dihydroxyacetone phosphate + Iminoaspartate → 2 H2O + Phosphate + Quinolinate  (cytosol)
   Genes: PP_1231 or 12633_04193

80. nicotinate nucleotide diphosphorylase carboxylating (NNDPR), EC 2.4.2.19
   2 H+ + 5-Phospho-alpha-D-ribose 1-diphosphate + Quinolinate → CO2 + Nicotinate D-ribonucleotide + Diphosphate  (cytosol)
   Genes: PP_0787

81. Nicotinate nucleotide dimethylbenzimidazole phosphoribosyltransferase (NNDMBRT), EC 2.4.2.21
   5,6-Dimethylbenzimidazole + Nicotinate D-ribonucleotide → N1-(5-Phospho-alpha-D-ribosyl)-5,6-dimethylbenzimidazole + H+ + Nicotinate  (cytosol)
   Genes: PP_1679

82. alpha ribazole 5 phosphate phosphatase (RZ5PP), EC 3.1.3.73
   N1-(5-Phospho-alpha-D-ribosyl)-5,6-dimethylbenzimidazole + H2O → Phosphate + N1-(alpha-D-ribosyl)-5,6-dimethylbenzimidazole  (cytosol)
   Genes: PP_1680

83. Adenosylcobalamin 5 phosphate synthase (ADOCBLS), EC 2.7.8.26
   Adenosine-GDP-cobinamide + N1-(alpha-D-ribosyl)-5,6-dimethylbenzimidazole → Adenosylcobalamin + GMP + H+  (cytosol)
   Genes: PP_1681

84. cob I alamin adenosyltransferase (CBLAT), EC 2.5.1.17
   ATP + Cob(I)alamin + H+ ⇌ Adenosylcobalamin + Inorganic triphosphate  (cytosol)
   Genes: PP_1672

85. Cobinamide adenyltransferase (CBIAT), EC 2.5.1.17
   ATP + Cobinamide + H+ ⇌ Adenosyl cobinamide + Inorganic triphosphate  (cytosol)
   Genes: PP_1672

86. Adenosyl cobinamide kinase (ADOCBIK), EC 2.7.1.156
   Adenosyl cobinamide + ATP → Adenosyl cobinamide phosphate + ADP + H+  (cytosol)
   Genes: PP_1678 or 12633_01245

87. Adenosyl cobinamide phosphate guanyltransferase (ACBIPGT), EC 2.7.7.62
   Adenosyl cobinamide phosphate + GTP + H+ → Adenosine-GDP-cobinamide + Diphosphate  (cytosol)
   Genes: PP_1678

88. nicotinic acid mononucleotide pyrophosphorylase (NAMNPP), EC 2.4.2.11
   ATP + H2O + Nicotinate + 5-Phospho-alpha-D-ribose 1-diphosphate → ADP + Nicotinate D-ribonucleotide + Phosphate + Diphosphate  (cytosol)
   Genes: PP_4868

89. L aspartate oxidase (ASPO5), EC 1.5.99
   L-Aspartate + Fumarate → H+ + Iminoaspartate + Succinate  (cytosol)
   Genes: PP_1426

90. L aspartate oxidase (ASPO6), EC 1.4.3.16
   L-Aspartate + O2 → Hydrogen peroxide + H+ + Iminoaspartate  (cytosol)
   Genes: PP_1426

91. Chorismate pyruvate lyase (CHRPL), EC 4.1.3.40
   Chorismate → 4-Hydroxybenzoate + Pyruvate  (cytosol)
   Genes: 12633_05430

92. cyclic pyranopterin monophosphate synthase (CPMPS), EC 4.1.99.18
   GTP + H2O → Cyclic pyranopterin monophosphate + Diphosphate  (cytosol)
   Genes: PP_4597 and PP_1292

93. 3 4 Dihydroxy 2 butanone 4 phosphate synthase (DB4PS), EC 4.1.99.12
   D-Ribulose 5-phosphate → 3,4-dihydroxy-2-butanone 4-phosphate + Formate + H+  (cytosol)
   Genes: PP_3813 or PP_0516 or 12633_00575

94. riboflavin synthase (RBFSa), EC 2.5.1.9
   4-(1-D-Ribitylamino)-5-aminouracil + 3,4-dihydroxy-2-butanone 4-phosphate → 6,7-Dimethyl-8-(1-D-ribityl)lumazine + 2 H2O + Phosphate  (cytosol)
   Genes: ribE or ribC

95. riboflavin synthase (RBFSb), EC 2.5.1.9
   2 6,7-Dimethyl-8-(1-D-ribityl)lumazine → 4-(1-D-Ribitylamino)-5-aminouracil + Riboflavin  (cytosol)
   Genes: PP_0517

96. riboflavin kinase (RBFK), EC 2.7.1.26
   ATP + Riboflavin → ADP + FMN + H+  (cytosol)
   Genes: PP_0602 or 12633_00686

97. FMN adenylyltransferase (FMNAT), EC 2.7.7.2
   ATP + FMN + H+ → FAD + Diphosphate  (cytosol)
   Genes: PP_0602

98. FMN reductase (FMNRx), EC 1.5.1.-, 1.5.1.36, 1.5.1.39
   FMN + H+ + NADH → Reduced FMN + NAD+  (cytosol)
   Genes: PP_4646

99. FMN reductase (FMNRx2), EC 1.5.1.-, 1.5.1.38, 1.5.1.39
   FMN + H+ + NADPH → Reduced FMN + NADP+  (cytosol)
   Genes: PP_1638 or PP_4646 or 12633_00257

100. Flavin reductase (NAD) (FLVRx), EC 1.5.1.36, 1.5.1.41
   H+ + NADH + Riboflavin → NAD+ + Reduced riboflavin  (cytosol)
   Genes: 31800_02112 or 31800_02265 or 12633_03174 or 12633_03179

101. Erythrose 4 phosphate dehydrogenase (E4PD), EC 1.2.1.72
   D-Erythrose 4-phosphate + H2O + NAD+ ⇌ 4-Phospho-D-erythronate + 2 H+ + NADH  (cytosol)
   Genes: PP_4964 or 12633_05083

102. Erythronate 4 phosphate 4per dehydrogenase (PERD), EC 1.1.1.290
   4-Phospho-D-erythronate + NAD+ ⇌ H+ + NADH + 2-Oxo-3-hydroxy-4-phosphobutanoate  (cytosol)
   Genes: PP_2117 or 12633_01622

103. GDP diphosphokinase (GDPDPK), EC 2.7.6.5
   ATP + GDP → AMP + H+ + Guanosine 3',5'-bis(diphosphate)  (cytosol)
   Genes: PP_5302

104. guanosine 3 5 bis diphosphate 3 diphosphatase (PPGPPDP), EC 3.1.7.2
   H2O + Guanosine 3',5'-bis(diphosphate) → GDP + Diphosphate  (cytosol)
   Genes: PP_5302

105. glutathione hydralase periplasmic (GTHRDHpp), EC 3.4.19, 3.4.19.13
   Reduced glutathione + H2O → Cys Gly + L-Glutamate  (compartment p)
   Genes: PP_3535 or PP_4659

106. GTP cyclohydrolase I (GTPCI), EC 3.5.4.16
   GTP + H2O → 2-Amino-4-hydroxy-6-(erythro-1,2,3-trihydroxypropyl)dihydropteridine triphosphate + Formate + H+  (cytosol)
   Genes: 12633_01385 or 12633_05479

107. 6 carboxy 5 6 7 8 tetrahydropterin synthase (CPH4S), EC 4.1.2.50
   2-Amino-4-hydroxy-6-(erythro-1,2,3-trihydroxypropyl)dihydropteridine triphosphate + H2O → Acetaldehyde + 6-carboxy-5,6,7,8-tetrahydropterin + H+ + Inorganic triphosphate  (cytosol)
   Genes: PP_2341

108. 7 deaza 7 carboxyguanine synthase (CDGS), EC 4.3.99.3
   6-carboxy-5,6,7,8-tetrahydropterin + H+ → 7-deaza-7-carboxyguanine + Ammonium  (cytosol)
   Genes: 12633_04200

109. 7 cyano 7 carbaguanine synthase (CCGS), EC 6.3.4.20
   ATP + 7-deaza-7-carboxyguanine + Ammonium → ADP + H2O + H+ + Phosphate + 7-cyano-7-carbaguanine  (cytosol)
   Genes: 12633_04199 or 12633_04885

110. 7 cyano 7 deazaguanine reductase (CDGR), EC 1.7.1.13
   3 H+ + 2 NADPH + 7-cyano-7-carbaguanine → 2 NADP+ + 7-aminomethyl-7-deazaguanine  (cytosol)
   Genes: PP_2160

111. Dihydroneopterin triphosphate pyrophosphatase (DNTPPA), EC 3.6.1.67
   2-Amino-4-hydroxy-6-(erythro-1,2,3-trihydroxypropyl)dihydropteridine triphosphate + H2O → Dihydroneopterin monophosphate + H+ + Diphosphate  (cytosol)

112. Dihydroneopterin monophosphate dephosphorylase (DNMPPA), EC 3.6.1, 3.6.1.-
   Dihydroneopterin monophosphate + H2O → Dihydroneopterin + Phosphate  (cytosol)

113. Dihydroneopterin epimerase (DHNPTE)
   Dihydroneopterin ⇌ Dihydromonapterin  (cytosol)
   Genes: PP_0392

114. Dihydromonapterin reductase (DHMPTR)
   Dihydromonapterin + H+ + NADPH → NADP+ + Tetrahydromonapterin  (cytosol)
   Genes: 12633_04647

115. Dihydroneopterin triphosphate 2'-epimerase (DHPTPE), EC 5.1.99.
   2-Amino-4-hydroxy-6-(erythro-1,2,3-trihydroxypropyl)dihydropteridine triphosphate → Dihydromonapterin-triphosphate  (cytosol)
   Genes: 31800_01082

116. GTP cyclohydrolase II 25drapp (GTPCII2), EC 3.5.4.25
   GTP + 3 H2O → 2,5-Diamino-6-(ribosylamino)-4-(3H)-pyrimidinone 5'-phosphate + Formate + 2 H+ + Diphosphate  (cytosol)
   Genes: PP_0522 or PP_0516 or PP_3813

117. diaminohydroxyphosphoribosylaminopryrimidine deaminase 25drapp (DHPPDA2), EC 3.5.4.26
   2,5-Diamino-6-(ribosylamino)-4-(3H)-pyrimidinone 5'-phosphate + H2O + H+ → 5-Amino-6-(5'-phosphoribosylamino)uracil + Ammonium  (cytosol)
   Genes: PP_0514

118. 5 amino 6 5 phosphoribosylamino uracil reductase (APRAUR), EC 1.1.1.193
   5-Amino-6-(5'-phosphoribosylamino)uracil + H+ + NADPH → 5-Amino-6-(5'-phosphoribitylamino)uracil + NADP+  (cytosol)
   Genes: PP_0514

119. pyrimidine phosphatase (PMDPHT), EC 3.1.3.-, 3.1.3.104
   5-Amino-6-(5'-phosphoribitylamino)uracil + H2O → 4-(1-D-Ribitylamino)-5-aminouracil + Phosphate  (cytosol)

120. GTP diphosphokinase (GTPDPK), EC 2.7.6.5
   ATP + GTP → AMP + Guanosine 3'-diphosphate 5'-triphosphate + H+  (cytosol)
   Genes: 12633_01225 or 12633_03480

121. guanosine 3 diphosphate 5 triphosphate 3 diphosphatase (GDPTPDP), EC 3.1.7.2
   Guanosine 3'-diphosphate 5'-triphosphate + H2O → GTP + Diphosphate  (cytosol)
   Genes: PP_5302

122. guanosine 5 triphosphate 3 diphosphate diphosphatase (GTPDPDP), EC 3.6.1.40
   Guanosine 3'-diphosphate 5'-triphosphate + H2O → H+ + Phosphate + Guanosine 3',5'-bis(diphosphate)  (cytosol)
   Genes: PP_5216

123. hydroxymethylpyrimidine kinase ATP (HMPK1), EC 2.7.1.49
   4-Amino-5-hydroxymethyl-2-methylpyrimidine + ATP → 4-Amino-2-methyl-5-phosphomethylpyrimidine + ADP + H+  (cytosol)
   Genes: PP_4782 or 12633_04902

124. ISC 4Fe 4S Transfer (I4FE4ST)
   4 H+ + IscU with bound [4Fe-4S] cluster → [4Fe-4S] iron-sulfur cluster + IscU scaffold protein  (cytosol)
   Genes: PP_0844 and PP_0843

125. Lipoate synthase (LIPOS)
   [4Fe-4S] iron-sulfur cluster + 2 S-Adenosyl-L-methionine + H+ + NAD+ + Octanoate (protein bound) → [2Fe-2S] iron-sulfur cluster + 2 5'-Deoxyadenosine + 2 Fe2+ + Lipoate (protein bound) + 2 L-Methionine + NADH  (cytosol)
   Genes: PP_4800

126. Lipoyl octanoyl transferase (LIPOCT)
   H+ + Octanoyl-ACP (n-C8:0ACP) → Acyl carrier protein + Octanoate (protein bound)  (cytosol)
   Genes: PP_4801

127. Malonyl CoA methyltransferase (MALCOAMT)
   S-Adenosyl-L-methionine + Malonyl CoA → S-Adenosyl-L-homocysteine + Malonyl-CoA methyl ester  (cytosol)
   Genes: PP_0365

128. 3 Oxo glutaryl ACP methyl ester synthase (OGMEACPS)
   H+ + Malonyl-[acyl-carrier protein] + Malonyl-CoA methyl ester → CO2 + CoA + 3-Oxo-glutaryl-[acyl-carrier protein] methyl ester  (cytosol)
   Genes: PP_4379 or PP_4545

129. 3 Oxo glutaryl ACP methyl ester reductase (OGMEACPR), EC 1.1.1.100
   H+ + NADPH + 3-Oxo-glutaryl-[acyl-carrier protein] methyl ester → 3-Hydroxyglutaryl-[acyl-carrier protein] methyl ester + NADP+  (cytosol)
   Genes: PP_1914

130. 3 Oxo glutaryl ACP methyl ester dehydratase (OGMEACPD), EC 4.2.1.59
   3-Hydroxyglutaryl-[acyl-carrier protein] methyl ester → Enoylglutaryl-[acyl-carrier protein] methyl ester + H2O  (cytosol)
   Genes: PP_1602

131. Enoylglutaryl ACP methyl ester reductase (EGMEACPR), EC 1.3.1.10
   Enoylglutaryl-[acyl-carrier protein] methyl ester + H+ + NADPH → Glutaryl-[acyl-carrier protein] methyl ester + NADP+  (cytosol)

132. 3 Oxo pimeloyl ACP methyl ester synthase (OPMEACPS), EC 2.3.1.41
   Glutaryl-[acyl-carrier protein] methyl ester + H+ + Malonyl-[acyl-carrier protein] → Acyl carrier protein + CO2 + 3-Oxo-pimeloyl-[acyl-carrier protein] methyl ester  (cytosol)
   Genes: PP_4175

133. 3 Oxo pimeloyl ACP methyl ester reductase (OPMEACPR), EC 1.1.1.100
   H+ + NADPH + 3-Oxo-pimeloyl-[acyl-carrier protein] methyl ester → 3-Hydroxypimeloyl-[acyl-carrier protein] methyl ester + NADP+  (cytosol)
   Genes: PP_1914

134. 3 Oxo pimeloyl ACP methyl ester dehydratase (OPMEACPD), EC 4.2.1.59
   3-Hydroxypimeloyl-[acyl-carrier protein] methyl ester → Enoylpimeloyl-[acyl-carrier protein] methyl ester + H2O  (cytosol)
   Genes: PP_1602

135. Enoylpimeloyl ACP methyl ester reductase (EPMEACPR), EC 1.3.1.10
   Enoylpimeloyl-[acyl-carrier protein] methyl ester + H+ + NADPH → NADP+ + Pimeloyl-[acyl-carrier protein] methyl ester  (cytosol)

136. Pimeloyl ACP methyl ester esterase (PMEACPE), EC 3.1.1.85
   H2O + Pimeloyl-[acyl-carrier protein] methyl ester → Methanol + Pimeloyl-[acyl-carrier protein]  (cytosol)
   Genes: PP_0364

137. 3 methyl 2 oxobutanoate hydroxymethyltransferase (MOHMT), EC 2.1.2.11
   3-Methyl-2-oxobutanoate + H2O + 5,10-Methylenetetrahydrofolate → 2-Dehydropantoate + 5,6,7,8-Tetrahydrofolate  (cytosol)
   Genes: PP_4699 or 31800_00967 or 12633_04730

138. 2 dehydropantoate 2 reductase (DPR), EC 1.1.1.169
   2-Dehydropantoate + H+ + NADPH → NADP+ + (R)-Pantoate  (cytosol)
   Genes: PP_2998 or PP_2325 or 12633_04512

139. pantothenate synthase (PANTS), EC 6.3.2.1
   Beta-Alanine + ATP + (R)-Pantoate → AMP + H+ + (R)-Pantothenate + Diphosphate  (cytosol)
   Genes: PP_4700

140. pantothenate kinase (PNTK), EC 2.7.1.33
   ATP + (R)-Pantothenate → D-4'-Phosphopantothenate + ADP + H+  (cytosol)
   Genes: PP_0438 or 12633_00475

141. phosphopantothenate cysteine ligase (PPNCL2), EC 6.3.2.5
   D-4'-Phosphopantothenate + CTP + L-Cysteine → N-((R)-4-Phosphopantothenoyl)-L-cysteine + CMP + H+ + Diphosphate  (cytosol)
   Genes: PP_5285

142. phosphopantothenoylcysteine decarboxylase (PPCDC), EC 4.1.1.36
   N-((R)-4-Phosphopantothenoyl)-L-cysteine + H+ → CO2 + Pantetheine 4'-phosphate  (cytosol)
   Genes: PP_5285

143. pantetheine phosphate adenylyltransferase (PTPATi), EC 2.7.7.3
   ATP + H+ + Pantetheine 4'-phosphate → Dephospho-CoA + Diphosphate  (cytosol)
   Genes: PP_5123 or 12633_05241

144. dephospho CoA kinase (DPCOAK), EC 2.7.1.24
   ATP + Dephospho-CoA → ADP + CoA + H+  (cytosol)
   Genes: PP_0631

145. NAD diphosphatase (NADDP), EC 3.6.1.22
   H2O + NAD+ → AMP + 2 H+ + NMN  (cytosol)
   Genes: 12633_01079 or 12633_03627

146. nicotinamide nucleotide adenylyltransferase (NMNAT), EC 2.7.7.1
   ATP + H+ + NMN → NAD+ + Diphosphate  (cytosol)
   Genes: PP_4810

147. nicotinamide nucleotide amidase (NMNDA), EC 3.5.1.42
   H2O + NMN → Ammonium + Nicotinate D-ribonucleotide  (cytosol)
   Genes: 12633_01198

148. NMN nucleosidase (NMNN), EC 3.2.2.14
   H2O + NMN → H+ + Nicotinamide + Alpha-D-Ribose 5-phosphate  (cytosol)
   Genes: Nuh

149. NAD kinase (NADK), EC 2.7.1.23
   ATP + NAD+ → ADP + H+ + NADP+  (cytosol)
   Genes: PP_2012 or 12633_01534

150. NAD nucleosidase (NADN), EC 3.2.2.5
   H2O + NAD+ → ADPribose + H+ + Nicotinamide  (cytosol)

151. NAD synthase nh3 (NADS1), EC 6.3.1.5
   ATP + Deamino-NAD+ + Ammonium → AMP + H+ + NAD+ + Diphosphate  (cytosol)
   Genes: PP_4869 or 12633_04990

152. pyridoxamine 5 phosphate oxidase (PYAM5PO), EC 1.4.3.5
   H2O + O2 + Pyridoxamine 5'-phosphate → Hydrogen peroxide + Ammonium + Pyridoxal 5'-phosphate  (cytosol)
   Genes: PP_1129

153. pyridoxal kinase (PYDXK), EC 2.7.1.35
   ATP + Pyridoxal → ADP + H+ + Pyridoxal 5'-phosphate  (cytosol)
   Genes: 12633_05473

154. SUF Cysteine desulfuration (SCYSDS)
   L-Cysteine + SufSE sulfur acceptor complex → L-Alanine + SufSE with bound sulfur  (cytosol)
   Genes: PP_1529 and PP_1528

155. Cobalt precorrin 5a deacetylation (CODSCL5DA), EC 3.7.1.12
   Cobalt-precorrin-5a + H2O → Acetaldehyde + Cobalt-precorrin-5b + H+  (cytosol)
   Genes: 12633_02541

156. Aspartate 1-decarboxylase (ASP1DC), EC 4.1.1.11, 4.1.1.15
   L-Aspartate + H+ → Beta-Alanine + CO2  (cytosol)
   Genes: 31800_00920

157. Carboxy-S-adenosyl-L-methionine synthase (CXSAMS)
   S-Adenosyl-L-methionine + Prephenate → Carboxy-S-adenosyl-L-methionine + H2O + Phenylpyruvate  (cytosol)
   Genes: 12633_04379

158. L threonine phosphate decarboxylase (THRPDC), EC 4.1.1.81
   H+ + L-Threonine O-3-phosphate → D-1-Aminopropan-2-ol O-phosphate + CO2  (cytosol)
   Genes: 12633_01243

159. 2-succinyl-6-hydroxy-2,4-cyclohexadiene 1-carboxylate synthase (SHCHCS3), EC 4.2.99.20
   2-succinyl-5-enolpyruvyl-6-hydroxy-3-cyclohexene-1-carboxylate → 2-Succinyl-6-hydroxy-2,4-cyclohexadiene-1-carboxylate + Pyruvate  (cytosol)
   Genes: 12633_01771

Genes: PP_1678, PP_1183, PP_1917, PP_2329, 12633_01870, PP_1677, 12633_01245, PP_1681, PP_4984, 12633_05106, PP_4922, PP_0363, PP_0514, PP_1426, PP_2123, PP_3457, PP_0362, PP_1672, 12633_04199, 12633_04885, PP_2160, 12633_04200, PP_0723, 12633_05430, PP_2341, PP_4597, PP_1292, PP_0073, PP_3813, PP_0516, 12633_00575, PP_0366, PP_5132, 12633_05249, PP_1997, 12633_04647, PP_0392, PP_0528, PP_0606, PP_1765, PP_0631, PP_2998, PP_2325, 12633_04512, PP_1597, PP_0527, PP_4964, 12633_05083, PP_s0001, PP_0744, PP_0602, PP_4646, PP_1638, 12633_00257, PP_4784, 12633_04904, PP_5302, PP_0732, PP_1977, PP_3819, PP_3535, PP_4659, PP_4993, 12633_01385, 12633_05479, PP_0522, PP_5216, 12633_01225, 12633_03480, PP_5318, PP_0816, PP_0110, PP_0186, PP_4782, 12633_04902, PP_0842, PP_2435, PP_0843, PP_0844, PP_0565, PP_4801, PP_4800, PP_0365, PP_1625, PP_0853, PP_1618, 12633_01188, PP_1614, PP_1293, PP_4699, 31800_00967, 12633_04730, PP_2122, PP_4600, PP_1294, PP_0735, 12633_01079, 12633_03627, PP_2012, 12633_01534, PP_4869, 12633_04990, PP_4868, PP_4810, 12633_01198, Nuh, PP_1679, PP_0787, PP_0687, 12633_00749, PP_1602, PP_1914, PP_4379, PP_4545, PP_1768, PP_5011, PP_0427, PP_5197, PP_5199, 12633_05324, PP_5213, PP_0548, PP_5013, PP_4175, PP_4700, PP_1129, PP_0402, PP_1436, PP_2117, 12633_01622, PP_0364, PP_0438, 12633_00475, PP_5285, PP_0189, PP_5123, 12633_05241, 12633_05473, PP_1231, 12633_04193, 12633_00686, PP_0517, PP_1680, PP_1529, PP_1528, 12633_01187, PP_3999, PP_5100, PP_5104, PP_5045, PP_5105, PP_0519, PP_4783, PP_1595, 12633_01166, 12633_00188, PP_0187, 12633_00187, PP_5074, 12633_02541, 31800_02112, 31800_02265, 12633_03174, 12633_03179, 31800_01082, 31800_00920, 12633_04379, 12633_01243, 12633_01771, frmA, gshA, hemBB, hemB, ribE, ribC